One subsystem of AGORA2 Escherichia coli 93 0055, a genome-scale metabolic model of Escherichia coli 93 0055, version 2.01: 45 reactions and 73 genes.

1. 1-Pyrroline-4-hydroxy-2-carboxylate aminohydrolase (decyclizing), EC 3.5.4.22
   1-Pyrroline-4-hydroxy-2-carboxylate + Water + proton <=> 2,5-Dioxopentanoate + Ammonium  (cytosol)
   Genes: BE32_RS23000

2. 5-deoxyadenosine nuclosidase
   5-Deoxyadenosine + Water => 5-deoxyribose + Adenine  (cytosol)

3. Trans-aconitate methyltransferase, EC 2.1.1.144
   trans-Aconitate + S-Adenosyl-L-methionine => E-3-carboxy-2-pentenedioate 6-methyl ester + S-Adenosyl-L-homocysteine  (cytosol)
   Genes: BE32_RS15940 or WP_001286577.1

4. S-Adenosyl-L-methionine:[myelin-basic-protein]-arginine N-omega methyltransferase
   S-Adenosyl-L-methionine + [Myeline basic protein] L-arginine <=> S-Adenosyl-L-homocysteine + proton + [Myeline basic protein] N(omega)-methyl-L-arginine  (cytosol)
   Genes: WP_000096047.1

5. acetylornithine transaminase, EC 2.6.1.11
   N(2)-acetyl-L-ornithine + 2-Oxoglutarate <=> 2-acetamido-5-oxopentanoate + L-glutamate  (cytosol)
   Genes: 1005403.3.4745_7.peg

6. glutamate 5-kinase, EC 2.7.2.11
   ATP + L-glutamate => ADP + L-Glutamate 5-phosphate  (cytosol)
   Genes: 1005403.3.264.peg

7. Glutamate-5-semialdehyde dehydrogenase, reversible, EC 1.2.1.41
   L-Glutamate 5-phosphate + proton + Nicotinamide adenine dinucleotide phosphate - reduced <=> L-Glutamate 5-semialdehyde + Nicotinamide adenine dinucleotide phosphate + hydrogenphosphate  (cytosol)
   Genes: BE32_RS23895

8. ornithine transacetylase, EC 2.3.1.35
   N(2)-acetyl-L-ornithine + L-glutamate <=> N-acetyl-L-glutamate(2-) + Ornithine  (cytosol)
   Genes: 1005403.3.4744.peg

9. acetylglutamate kinase, EC 2.7.2.8
   N-acetyl-L-glutamate(2-) + ATP => N-acetyl-L-gamma-glutamyl phosphate(3-) + ADP  (cytosol)
   Genes: (WP_001295507.1 or BE32_RS02865) or (WP_001295507.1 or BE32_RS02865)

10. L-Arginine:glycine amidinotransferase
   4-Aminobutanoate + L-arginine <=> 4-Guanidinobutanoate + Ornithine  (cytosol)
   Genes: BE32_RS20805 or BE32_RS00710 or BE32_RS10395 or BE32_RS02920

11. 4-Guanidinobutanoate amidinohydrolase
   4-Guanidinobutanoate + Water <=> 4-Aminobutanoate + Urea  (cytosol)
   Genes: BE32_RS23385 or WP_001301830.1

12. urease, EC 3.5.1.5
   Water + 2 proton + Urea => Carbon dioxide + 2 Ammonium  (cytosol)
   Genes: (BE32_RS0125910 and BE32_RS19240 and BE32_RS19245) or ((BE32_RS19235 or WP_000966485.1) and BE32_RS19250 and (WP_001142971.1 or BE32_RS19230) and (WP_001021389.1 or BE32_RS19225))

13. Adenosylmethionine Decarboxylase, EC 4.1.1.50
   S-Adenosyl-L-methionine + proton => S-Adenosylmethioninamine + Carbon dioxide  (cytosol)
   Genes: BE32_RS24660

14. allophanate hydrolase, EC 3.5.1.54
   Allophanate + Water + 3 proton => 2 Carbon dioxide + 2 Ammonium  (cytosol)
   Genes: BE32_RS21655 and BE32_RS21650

15. amidase, EC 3.5.1.4
   4-Guanidinobutanamide + Water => 4-Guanidinobutanoate + Ammonium  (cytosol)
   Genes: BE32_RS24015

16. amidase, EC 3.5.1.4
   Water + 2-Phenylacetamide => Ammonium + phenylacetate  (cytosol)
   Genes: BE32_RS24015

17. amidase, EC 3.5.1.4
   Acetamide + Water => Acetate + Ammonium  (cytosol)
   Genes: BE32_RS24015

18. amidase, EC 3.5.1.4
   Acrylamide + Water => acrylate + Ammonium  (cytosol)
   Genes: BE32_RS24015

19. arginine decarboxylase, EC 4.1.1.19
   L-arginine + proton => agmatinium(2+) + Carbon dioxide  (cytosol)
   Genes: BE32_RS02060 or BE32_RS08090 or (WP_000978640.1 or WP_001295380.1)

20. agmatinase, EC 3.5.3.11
   agmatinium(2+) + Water => Putrescine + Urea  (cytosol)
   Genes: WP_000105566.1 or BE32_RS08100

21. Spermidine:putrescine 4-aminobutyltransferase
   Putrescine + Spermidine <=> trimethylenediaminium + Homospermidine  (cytosol)
   Genes: WP_001301705.1 or BE32_RS02960

22. Putrescine:putrescine 4-aminobutyltransferase (ammonia-forming)
   2 Putrescine <=> Homospermidine + Ammonium  (cytosol)
   Genes: BE32_RS02960 or WP_001301705.1

23. Putrescine Transaminase, EC 2.6.1.29
   2-Oxoglutarate + Putrescine => 4-Aminobutanal + L-glutamate  (cytosol)
   Genes: WP_001303670.1 or BE32_RS07435

24. Arginine racemase
   L-arginine <=> D-arginine  (cytosol)
   Genes: BE32_RS03445 or BE32_RS10950

25. Arginine succinyltransferase, EC 2.3.1.109
   L-arginine + Succinyl-CoA => Coenzyme A + proton + N2-Succinyl-L-arginine  (cytosol)
   Genes: BE32_RS14225 or WP_000989419.1

26. Succinylarginine dihydrolase, EC 2.6.1.69
   2 Water + 2 proton + N2-Succinyl-L-arginine => Carbon dioxide + 2 Ammonium + N2-Succinyl-L-ornithine  (cytosol)
   Genes: WP_000995025.1 or BE32_RS14235

27. Succinylornithine transaminase, EC 2.6.1.81
   2-Oxoglutarate + N2-Succinyl-L-ornithine => L-glutamate + N2-Succinyl-L-glutamate 5-semialdehyde  (cytosol)
   Genes: BE32_RS14220

28. Succinylglutamic semialdehyde dehydrogenase, EC 1.2.1.71
   Water + Nicotinamide adenine dinucleotide + N2-Succinyl-L-glutamate 5-semialdehyde => 2 proton + Nicotinamide adenine dinucleotide - reduced + N2-Succinyl-L-glutamate  (cytosol)
   Genes: BE32_RS14230

29. Succinylglutamate desuccinylase, EC 3.5.1.96
   Water + N2-Succinyl-L-glutamate => L-glutamate + Succinate  (cytosol)
   Genes: (WP_000368529.1 or BE32_RS14240) or (BE32_RS14240 or WP_000368529.1)

30. Carbamate kinase
   ATP + Carbon dioxide + Ammonium => ADP + Carbamoyl phosphate + 2 proton  (cytosol)
   Genes: BE32_RS22430 or WP_000661633.1 or WP_000855395.1 or WP_000038002.1 or BE32_RS23475

31. N-acetylornithine carbamoyltransferase, EC 2.1.3.9
   N(2)-acetyl-L-ornithine + Carbamoyl phosphate => N-Acetyl-L-citrulline + hydrogenphosphate  (cytosol)
   Genes: WP_000098609.1 or BE32_RS08110 or WP_000087269.1 or BE32_RS10390

32. Creatinine iminohydrolase
   creatinine + Water + proton <=> N-Methylhydantoin + Ammonium  (cytosol)
   Genes: WP_001176295.1 or BE32_RS17045

33. L-Erythro-4-Hydroxyglutamate:2-Oxoglutarate Aminotransferase, EC 2.6.1.1
   2-Oxoglutarate + erythro-4-hydroxy-L-glutamate(1-) => 4-hydroxy-2-oxoglutarate(2-) + L-glutamate  (cytosol)
   Genes: BE32_RS20265

34. 2-dehydro-3-deoxy-phosphogluconate aldolase, EC 4.1.2.14
   4-hydroxy-2-oxoglutarate(2-) <=> glyoxylate + Pyruvate  (cytosol)
   Genes: (BE32_RS13690 and BE32_RS13690) or BE32_RS13690

35. gamma-glutamyl-gamma aminobutyric acid dehydrogenase, EC 1.2.1.-
   gamma-glutamyl-gamma-butyraldehyde + Water + Nicotinamide adenine dinucleotide phosphate <=> gamma-glutamyl-gamma aminobutyric acid + 2 proton + Nicotinamide adenine dinucleotide phosphate - reduced  (cytosol)
   Genes: BE32_RS16905 or (WP_000799956.1 or BE32_RS05830)

36. Gamma-glutamyl-gamma aminobutyric acid dehydrogenase, NAD, EC 1.2.1.-
   gamma-glutamyl-gamma-butyraldehyde + Water + Nicotinamide adenine dinucleotide <=> gamma-glutamyl-gamma aminobutyric acid + 2 proton + Nicotinamide adenine dinucleotide - reduced  (cytosol)
   Genes: BE32_RS16905 or (WP_000799956.1 or BE32_RS05830)

37. methylthioadenosine nucleosidase, EC 3.2.2.16
   5-Methylthioadenosine + Water => 5-Methylthio-D-ribose + Adenine  (cytosol)
   Genes: BE32_RS24470 and BE32_RS24470

38. L-ProlineNADP+ 5-oxidoreductase, EC 1.5.1.2
   Nicotinamide adenine dinucleotide phosphate + L-proline <=> 1-Pyrroline-5-carboxylate + 2 proton + Nicotinamide adenine dinucleotide phosphate - reduced  (cytosol)
   Genes: WP_001301911.1 or BE32_RS23155

39. L-ProlineNAD+ 5-Oxidoreductase, EC 1.5.1.2, 1.5.99.8
   Nicotinamide adenine dinucleotide + L-proline => 1-Pyrroline-5-carboxylate + 2 proton + Nicotinamide adenine dinucleotide - reduced  (cytosol)
   Genes: BE32_RS23155 or WP_001301911.1

40. Proline Dehydrogenase, EC 1.5.-.-, 1.5.99.8
   Flavin adenine dinucleotide oxidized + L-proline => 1-Pyrroline-5-carboxylate + Flavin adenine dinucleotide reduced + proton  (cytosol)
   Genes: BE32_RS19505

41. Proline dehydrogenase (trans-4-Hydroxy-L-proline), EC 1.5.99.8
   trans-4-hydroxy-L-proline + Flavin adenine dinucleotide oxidized <=> L-1-Pyrroline-3-hydroxy-5-carboxylate + Flavin adenine dinucleotide reduced + proton  (cytosol)
   Genes: BE32_RS19505

42. Glutathionylspermidine amidase, EC 3.5.1.78
   Glutathionylspermidine + Water => Reduced glutathione + Spermidine  (cytosol)
   Genes: BE32_RS07840

43. Glutathionylspermidine synthetase, EC 6.3.1.8
   ATP + Reduced glutathione + Spermidine => ADP + Glutathionylspermidine + proton + hydrogenphosphate  (cytosol)
   Genes: BE32_RS07840

44. Spermidine acetyltransferase, EC 2.3.1.57
   Acetyl-CoA + Spermidine => N(1)-acetylspermidinium(2+) + Coenzyme A + proton  (cytosol)
   Genes: WP_001138581.1 or BE32_RS15030

45. Spermidine acetyltransferase (N8), EC 2.3.1.57, 2.6.1.29
   Acetyl-CoA + Spermidine => Coenzyme A + proton + N(8)-acetylspermidinium(2+)  (cytosol)
   Genes: BE32_RS15030 or WP_001138581.1

Subsystem: Arginine and proline metabolism